Lysine degradation - Klebsiella pneumoniae 30660/NJST258_1
KEGG pathway kpa00310
Organism: Klebsiella pneumoniae 30660/NJST258_1 (Prokaryotes > Bacteria > Enterobacteria > Klebsiella)
The steps and any description are KEGG's general ones. This genome's genes are matched to them by orthology.
Class: Metabolism > Amino acid metabolism

Lysine degradation, bacteria, L-lysine => succinate (module M00956, complete in this genome):
(1) L-Lysine => Cadaverine. L-Lysine <=> Cadaverine + CO2 (R00462, EC 4.1.1.18). Catalysed by lysine decarboxylase: KPNJ1_04113, KPNJ1_04521.
(2) Cadaverine => 5-Aminopentanal. Cadaverine + 2-Oxoglutarate <=> 5-Aminopentanal + L-Glutamate (R12214, EC 2.6.1.82). Catalysed by putrescine aminotransferase: KPNJ1_00658.
(3) 5-Aminopentanal => 5-Aminopentanoate. 5-Aminopentanal + NAD+ + H2O <=> 5-Aminopentanoate + NADH + H+ (R12215, EC 1.2.1.19). Catalysed by aminobutyraldehyde dehydrogenase: KPNJ1_02551.
(4) 5-Aminopentanoate <=> 5-Oxopentanoate. 5-Aminopentanoate + 2-Oxoglutarate <=> 5-Oxopentanoate + L-Glutamate (R02274, EC 2.6.1.48). Catalysed by 4-aminobutyrate aminotransferase / (S)-3-amino-2-methylpropionate transaminase / 5-aminovalerate transaminase: KPNJ1_04466.
(5) 5-Oxopentanoate <=> Glutarate. 5-Oxopentanoate + NAD+ + H2O <=> Glutarate + NADH + H+ (R02401, EC 1.2.1.20). Catalysed by succinate-semialdehyde dehydrogenase / glutarate-semialdehyde dehydrogenase: KPNJ1_03517, KPNJ1_04840, KPNJ1_04465.
(6) Glutarate + 2-Oxoglutarate => (S)-2-Hydroxyglutarate + Succinate. Glutarate + 2-Oxoglutarate + Oxygen <=> (S)-2-Hydroxyglutarate + Succinate + CO2 (R12216, EC 1.14.11.64). Catalysed by glutarate dioxygenase: KPNJ1_04463.
(7) (S)-2-Hydroxyglutarate => 2-Oxoglutarate. (S)-2-Hydroxyglutarate + Quinone <=> 2-Oxoglutarate + Hydroquinone (R12217, EC 1.1.5.13). Catalysed by (S)-2-hydroxyglutarate dehydrogenase: KPNJ1_04464.

Lysine degradation, bacteria, L-lysine => glutarate => succinate/acetyl-CoA (module M00957, partly present):
(1) L-Lysine => 5-Aminopentanamide. Reaction R00449. No gene is listed for this step.
(2) 5-Aminopentanamide => 5-Aminopentanoate. Reaction R02273. No gene is listed for this step.
(3) 5-Aminopentanoate <=> 5-Oxopentanoate. Reaction R02274 (KPNJ1_04466), as in step 4 of module M00956.
(4) 5-Oxopentanoate <=> Glutarate. Reaction R02401 (KPNJ1_03517, KPNJ1_04840, KPNJ1_04465), as in step 5 of module M00956.
(5) Glutarate + 2-Oxoglutarate => (S)-2-Hydroxyglutarate + Succinate. Reaction R12216 (KPNJ1_04463), as in step 6 of module M00956.
(6) (S)-2-Hydroxyglutarate => 2-Oxoglutarate. Reaction R12217 (KPNJ1_04464), as in step 7 of module M00956.
(7) From the product of step 4: Glutarate => Glutaryl-CoA. Reaction R13035. No gene is listed for this step.
(8) Glutaryl-CoA => Crotonoyl-CoA. Reaction R02488. No gene is listed for this step.
(9) Crotonoyl-CoA => (S)-3-Hydroxybutanoyl-CoA. (S)-3-Hydroxybutanoyl-CoA <=> Crotonoyl-CoA + H2O (R03026, EC 4.2.1.17). Catalysed by enoyl-CoA hydratase: KPNJ1_03023; 3-hydroxyacyl-CoA dehydrogenase / enoyl-CoA hydratase / 3-hydroxybutyryl-CoA epimerase: KPNJ1_01615; 3-hydroxyacyl-CoA dehydrogenase / enoyl-CoA hydratase / 3-hydroxybutyryl-CoA epimerase / enoyl-CoA isomerase: KPNJ1_05254.
(10) (S)-3-Hydroxybutanoyl-CoA <=> Acetoacetyl-CoA. (S)-3-Hydroxybutanoyl-CoA + NAD+ <=> Acetoacetyl-CoA + NADH + H+ (R01975, EC 1.1.1.35). Catalysed by 3-hydroxyacyl-CoA dehydrogenase / enoyl-CoA hydratase / 3-hydroxybutyryl-CoA epimerase: KPNJ1_01615; 3-hydroxyacyl-CoA dehydrogenase / enoyl-CoA hydratase / 3-hydroxybutyryl-CoA epimerase / enoyl-CoA isomerase: KPNJ1_05254.
(11) Acetoacetyl-CoA => Acetyl-CoA. 2 Acetyl-CoA <=> CoA + Acetoacetyl-CoA (R00238, EC 2.3.1.9). Catalysed by acetyl-CoA C-acetyltransferase: KPNJ1_00974, KPNJ1_02415, KPNJ1_02792.

Further reactions:
  Delta1-Piperideine-2-carboxylate => L-Pipecolate. L-Pipecolate + NADP+ <=> Delta1-Piperideine-2-carboxylate + NADPH + H+ (R02203, EC 1.5.1.21). Catalysed by delta1-piperideine-2-carboxylate reductase: KPNJ1_04819.
  2-Oxoadipate => (R)-2-Hydroxyglutarate. 2-Oxoadipate + Oxygen <=> (R)-2-Hydroxyglutarate + CO2 (R13011, EC 1.13.11.93). Catalysed by 2-oxoadipate dioxygenase/decarboxylase: KPNJ1_02524.
  (R)-2-Hydroxyglutarate <=> 2-Oxoglutarate (R13036, EC 1.1.-.-). Catalysed by (R)-2-hydroxyglutarate dehydrogenase: KPNJ1_02297.
  [Dihydrolipoyllysine-residue succinyltransferase] S-glutaryldihydrolipoyllysine => Glutaryl-CoA. Glutaryl-CoA + Enzyme N6-(dihydrolipoyl)lysine <=> CoA + [Dihydrolipoyllysine-residue succinyltransferase] S-glutaryldihydrolipoyllysine (R02571, EC 2.3.1.61). Catalysed by 2-oxoglutarate dehydrogenase E2 component (dihydrolipoamide succinyltransferase): KPNJ1_03847.
  Enzyme N6-(dihydrolipoyl)lysine => Enzyme N6-(lipoyl)lysine. Enzyme N6-(dihydrolipoyl)lysine + NAD+ <=> Enzyme N6-(lipoyl)lysine + NADH + H+ (R07618, EC 1.8.1.4). Catalysed by dihydrolipoyl dehydrogenase: KPNJ1_04611, KPNJ1_04452.

Modules complete in this genome:
  Lysine degradation, bacteria, L-lysine => succinate (M00956)
